Amino Acid Metabolism in Clostridium papyrosolvens DSM 2782
Subsystem of EMBL GEMs Clostridium papyrosolvens DSM 2782, a genome-scale metabolic model of Clostridium papyrosolvens DSM 2782. It holds 13 reactions and 10 genes.
The model file names no subsystems; reactions are grouped by the subsystem or pathway that their identifiers have in BiGG, VMH, KEGG or MetaCyc, so a group may be only a fragment of its pathway.

1. Citramalate synthase
   Acetyl-CoA + H2O + Pyruvate => Coenzyme A + H+ + Citramalate  (cytosol)
   Genes: WP_004620910.1

2. Citramalate dehydratase
   Citramalate <=> H2O + Citraconate  (cytosol)

3. 3-methylmalate hydratase, EC 4.2.1.35
   H2O + Citraconate <=> D-erythro-3-Methylmalate  (cytosol)

4. 3-methylmalate dehydrogenase, EC 1.1.1
   Nicotinamide adenine dinucleotide + D-erythro-3-Methylmalate => H+ + Nicotinamide adenine dinucleotide - reduced + 2-methyl-3-oxosuccinate  (cytosol)
   Genes: WP_004619132.1

5. 2-methyl-3-oxosuccinate decarboxylation, EC 4.1.1.3
   H+ + 2-methyl-3-oxosuccinate => 2-Oxobutanoate + CO2  (cytosol)
   Genes: none (spontaneous)

6. Carboxyspermidine dehydrogenase, EC 1.5.1.43
   L-Aspartate 4-semialdehyde + H+ + Nicotinamide adenine dinucleotide phosphate - reduced + Putrescine => H2O + Nicotinamide adenine dinucleotide phosphate + Carboxyspermidine  (cytosol)
   Genes: WP_004616165.1

7. Carboxynorspermidine decarboxylase, EC 4.1.1.96
   H+ + Carboxyspermidine => CO2 + Spermidine  (cytosol)
   Genes: WP_004616167.1

8. LL-diaminopimelate aminotransferase, EC 2.6.1.83
   LL-2,6-Diaminoheptanedioate + 2-Oxoglutarate => L-Glutamate + H+ + H2O + 2,3,4,5-Tetrahydrodipicolinate  (cytosol)
   Genes: WP_004621327.1

9. Ornithine transacetylase, EC 2.3.1.35
   N2-Acetyl-L-ornithine + L-Glutamate <=> N-Acetyl-L-glutamate + Ornithine  (cytosol)
   Genes: WP_004622097.1

10. Phenylacetate-CoA ligase (hydroxyphenylacetate), EC 6.2.1.-
   ATP + Coenzyme A + 4-Hydroxyphenylacetate => AMP + Diphosphate + 4 Hydroxyphenylacetyl CoA C29H42N7O18P3S  (cytosol)
   Genes: WP_004617319.1 or WP_004620380.1

11. Phenylacetate-CoA ligase (indoleacetate)
   ATP + Coenzyme A + Indole 3 acetate => AMP + Diphosphate + S-2-(indol-3-yl)acetyl-CoA  (cytosol)
   Genes: WP_004617319.1 or WP_004620380.1

12. Pyridoxal-5-phosphate synthase
   Glyceraldehyde 3-phosphate + L-Glutamine + Alpha-D-Ribose 5-phosphate => L-Glutamate + H+ + 3 H2O + Phosphate + Pyridoxal 5'-phosphate  (cytosol)
   Genes: WP_004617828.1 and WP_004617830.1

13. Phosphoserine:homoserine phosphotransferase
   L-Homoserine + O-Phospho-L-serine => O-Phospho-L-homoserine + L-Serine  (cytosol)

Genes: WP_004619132.1, WP_004620910.1, WP_004616167.1, WP_004616165.1, WP_004621327.1, WP_004622097.1, WP_004617319.1, WP_004620380.1, WP_004617828.1, WP_004617830.1